A KEGG organism pathway
Organism: Pseudomonas sediminis (Prokaryotes > Bacteria > other Gammaproteobacteria > Pseudomonas) (part 8 of 9)
The steps and any description are KEGG's general ones. This genome's genes are matched to them by orthology.

[Further reactions]
* Menaquinone <=> Menaquinol. Menaquinone + H+ + NADH <=> Menaquinol + NAD+ (R02964, EC 1.6.5.2). Catalysed by NAD(P)H dehydrogenase (quinone): HNQ25_15835; NAD(P)H dehydrogenase (quinone): wrbA (HNQ25_09720).
* 2-Polyprenyl-6-methoxyphenol <=> 2-Polyprenyl-6-methoxy-1,4-benzoquinone. 2-Polyprenyl-6-methoxyphenol + Oxygen <=> 2-Polyprenyl-6-methoxy-1,4-benzoquinone + H2O (R08773, EC 1.14.13.-). Catalysed by 2-octaprenyl-6-methoxyphenol hydroxylase: ubiH.
* 2-Polyprenyl-6-methoxy-1,4-benzoquinone <=> 2-Polyprenyl-3-methyl-6-methoxy-1,4-benzoquinone. 2-Polyprenyl-6-methoxy-1,4-benzoquinone + S-Adenosyl-L-methionine <=> 2-Polyprenyl-3-methyl-6-methoxy-1,4-benzoquinone + S-Adenosyl-L-homocysteine (R08774). Catalysed by demethylmenaquinone methyltransferase / 2-methoxy-6-polyprenyl-1,4-benzoquinol methylase: ubiE.
* 2-Polyprenyl-3-methyl-6-methoxy-1,4-benzoquinone <=> 2-Polyprenyl-3-methyl-5-hydroxy-6-methoxy-1,4-benzoquinone. 2-Polyprenyl-3-methyl-6-methoxy-1,4-benzoquinone + Reduced acceptor + Oxygen <=> 2-Polyprenyl-3-methyl-5-hydroxy-6-methoxy-1,4-benzoquinone + Acceptor + H2O (R08775, EC 1.14.13.-). Catalysed by 3-demethoxyubiquinol 3-hydroxylase: coq7.
* Links Ubiquinol and Ubiquinone. 2 Ubiquinol + Oxygen + 4 H+ <=> 2 Ubiquinone + 2 H2O + 4 H+ (R11325, EC 7.1.1.7). Catalysed by cytochrome bd ubiquinol oxidase subunit I: HNQ25_11150, HNQ25_20515; cytochrome bd ubiquinol oxidase subunit II: cydB (HNQ25_11145), cydB (HNQ25_20510).
* Links Ubiquinol and Ubiquinone. 2 Ubiquinol + Oxygen + 8 H+ <=> 2 Ubiquinone + 2 H2O + 8 H+ (R11335, EC 7.1.1.3). Catalysed by cytochrome o ubiquinol oxidase subunit II: cyoA (HNQ25_16855); cytochrome o ubiquinol oxidase subunit I: cyoB (HNQ25_16850).
* Carboxynorspermidine <=> Norspermidine. Carboxynorspermidine <=> Norspermidine + CO2 (R09082, EC 4.1.1.96). Catalysed by carboxynorspermidine decarboxylase: HNQ25_06965.
* meso-2,6-Diaminoheptanedioate <=> UDP-N-acetylmuramoyl-L-alanyl-gamma-D-glutamyl-meso-2,6-diaminopimelate. ATP + UDP-N-acetylmuramoyl-L-alanyl-D-glutamate + meso-2,6-Diaminoheptanedioate <=> ADP + Orthophosphate + UDP-N-acetylmuramoyl-L-alanyl-gamma-D-glutamyl-meso-2,6-diaminopimelate (R02788, EC 6.3.2.13). Catalysed by UDP-N-acetylmuramoyl-L-alanyl-D-glutamate--2,6-diaminopimelate ligase: HNQ25_19665.
* UDP-N-acetylmuramoyl-L-alanyl-gamma-D-glutamyl-meso-2,6-diaminopimelate <=> UDP-N-acetylmuramoyl-L-alanyl-D-glutamyl-6-carboxy-L-lysyl-D-alanyl-D-alanine. ATP + UDP-N-acetylmuramoyl-L-alanyl-gamma-D-glutamyl-meso-2,6-diaminopimelate + D-Alanyl-D-alanine <=> ADP + Orthophosphate + UDP-N-acetylmuramoyl-L-alanyl-D-glutamyl-6-carboxy-L-lysyl-D-alanyl-D-alanine (R04617, EC 6.3.2.10). Catalysed by UDP-N-acetylmuramoyl-tripeptide--D-alanyl-D-alanine ligase: HNQ25_19660.
* UDP-N-acetylmuramoyl-L-alanyl-D-glutamyl-6-carboxy-L-lysyl-D-alanyl-D-alanine <=> Undecaprenyl-diphospho-N-acetylmuramoyl-L-alanyl-D-glutamyl-meso-2,6-diaminopimeloyl-D-alanyl-D-alanine. UDP-N-acetylmuramoyl-L-alanyl-D-glutamyl-6-carboxy-L-lysyl-D-alanyl-D-alanine + di-trans,poly-cis-Undecaprenyl phosphate <=> UMP + Undecaprenyl-diphospho-N-acetylmuramoyl-L-alanyl-D-glutamyl-meso-2,6-diaminopimeloyl-D-alanyl-D-alanine (R05630, EC 2.7.8.13). Catalysed by phospho-N-acetylmuramoyl-pentapeptide-transferase: HNQ25_19655.
* Undecaprenyl-diphospho-N-acetylmuramoyl-L-alanyl-D-glutamyl-meso-2,6-diaminopimeloyl-D-alanyl-D-alanine <=> Undecaprenyl-diphospho-N-acetylmuramoyl-(N-acetylglucosamine)-L-alanyl-D-glutamyl-meso-2,6-diaminopimeloyl-D-alanyl-D-alanine. Undecaprenyl-diphospho-N-acetylmuramoyl-L-alanyl-D-glutamyl-meso-2,6-diaminopimeloyl-D-alanyl-D-alanine + UDP-N-acetyl-alpha-D-glucosamine <=> Undecaprenyl-diphospho-N-acetylmuramoyl-(N-acetylglucosamine)-L-alanyl-D-glutamyl-meso-2,6-diaminopimeloyl-D-alanyl-D-alanine + UDP (R05032, EC 2.4.1.227). Catalysed by UDP-N-acetylglucosamine--N-acetylmuramyl-(pentapeptide) pyrophosphoryl-undecaprenol N-acetylglucosamine transferase: murG (HNQ25_19640).
* UDP-glucose <=> D-Glucose 1-phosphate. UDP-glucose + H2O <=> UMP + D-Glucose 1-phosphate (R00287, EC 3.6.1.9). Catalysed by nucleoside triphosphate diphosphatase: mazG.
* Sucrose <=> D-Glucose 1-phosphate. Sucrose + Orthophosphate <=> D-Fructose + D-Glucose 1-phosphate (R00803, EC 2.4.1.7). Catalysed by sucrose phosphorylase: gtfA (HNQ25_07745).
* Cellobiose <=> D-Glucose. Cellobiose + H2O <=> 2 D-Glucose (R00306, EC 3.2.1.21). Catalysed by beta-glucosidase: bglX.
* Cellodextrin <=> Cellobiose. Cellodextrin + (n-2) H2O <=> (n-2) D-Glucose + Cellobiose (R02887, EC 3.2.1.21). Catalysed by beta-glucosidase: bglX.
* beta-D-Glucoside <=> D-Glucose. beta-D-Glucoside + H2O <=> D-Glucose + ROH (R03527, EC 3.2.1.21). Catalysed by beta-glucosidase: bglX.
* D-Glucuronolactone <=> D-Glucarate. D-Glucuronolactone + NAD+ + 2 H2O <=> D-Glucarate + NADH + H+ (R02957, EC 1.2.1.3). Catalysed by aldehyde dehydrogenase (NAD+): HNQ25_03085, HNQ25_11290.
* D-Glucarate <=> 5-Dehydro-4-deoxy-D-glucarate. D-Glucarate <=> 5-Dehydro-4-deoxy-D-glucarate + H2O (R02752, EC 4.2.1.40). Catalysed by glucarate dehydratase: gudD (HNQ25_18430), HNQ25_18440.
* 5-Dehydro-4-deoxy-D-glucarate <=> 2,5-Dioxopentanoate. 5-Dehydro-4-deoxy-D-glucarate <=> 2,5-Dioxopentanoate + H2O + CO2 (R02279, EC 4.2.1.41). Catalysed by 5-dehydro-4-deoxyglucarate dehydratase: kdgD (HNQ25_18435).
* D-Glucarate <=> 2-Dehydro-3-deoxy-D-glucarate. D-Glucarate <=> 2-Dehydro-3-deoxy-D-glucarate + H2O (R08056, EC 4.2.1.40). Catalysed by glucarate dehydratase: gudD, HNQ25_18440.
* L-Arabinonate <=> 2-Dehydro-3-deoxy-L-arabinonate. L-Arabinonate <=> 2-Dehydro-3-deoxy-L-arabinonate + H2O (R02522, EC 4.2.1.25). Catalysed by L-arabonate dehydrase: HNQ25_00350.
* O-Succinyl-L-homoserine <=> L-Homocysteine. O-Succinyl-L-homoserine + Hydrogen sulfide <=> L-Homocysteine + Succinate (R01288, EC 2.5.1.-). Catalysed by O-succinylhomoserine sulfhydrylase: HNQ25_14720.
* Indole-3-acetaldehyde <=> Indole-3-acetate. Indole-3-acetaldehyde + NAD+ + H2O <=> Indole-3-acetate + NADH + H+ (R02678, EC 1.2.1.3). Catalysed by aldehyde dehydrogenase (NAD+): HNQ25_03085, HNQ25_11290.
* (Indol-3-yl)acetamide <=> Indole-3-acetate. (Indol-3-yl)acetamide + H2O <=> Indole-3-acetate + Ammonia (R03096, EC 3.5.1.4). Catalysed by amidase: HNQ25_16115, HNQ25_20205.
* 4-Hydroxybenzoyl-CoA <=> 4-Hydroxybenzoate. 4-Hydroxybenzoyl-CoA + H2O <=> 4-Hydroxybenzoate + CoA (R01301, EC 3.1.2.23). Catalysed by 4-hydroxybenzoyl-CoA thioesterase: ybgC (HNQ25_18160).
* 3-Hydroxyanthranilate <=> Cinnavalininate. 2 3-Hydroxyanthranilate + 4 Oxygen <=> Cinnavalininate + 2 Superoxide + 2 Hydrogen peroxide + 2 H+ (R02670, EC 1.11.1.21, 1.11.1.6). Catalysed by catalase: katE (HNQ25_12880); catalase-peroxidase: katG.
* Nicotinate D-ribonucleotide <=> Nicotinate. Nicotinate D-ribonucleotide + Diphosphate + ADP + Orthophosphate <=> Nicotinate + 5-Phospho-alpha-D-ribose 1-diphosphate + ATP + H2O + H+ (R01724, EC 6.3.4.21). Catalysed by nicotinate phosphoribosyltransferase: pncB (HNQ25_17395).
* Nicotinate <=> Nicotinamide. Nicotinamide + H2O <=> Nicotinate + Ammonia (R01268, EC 3.5.1.19). Catalysed by nicotinamidase/pyrazinamidase: HNQ25_17390.
* Nicotinate D-ribonucleotide <=> Deamino-NAD+. Deamino-NAD+ + H2O <=> AMP + Nicotinate D-ribonucleotide (R03004, EC 3.6.1.22, 3.6.1.9). Catalysed by NAD+ diphosphatase: nudC (HNQ25_12060); nucleoside triphosphate diphosphatase: mazG.
* Nicotinate D-ribonucleotide <=> Nicotinate D-ribonucleoside. Nicotinate D-ribonucleotide + H2O <=> Nicotinate D-ribonucleoside + Orthophosphate (R03346, EC 3.1.3.5). Catalysed by 5'-nucleotidase: HNQ25_12360; 5'/3'-nucleotidase: surE; 5'-nucleotidase / UDP-sugar diphosphatase: HNQ25_19245.
* NAD+ <=> NADP+. ATP + NAD+ <=> ADP + NADP+ (R00104, EC 2.7.1.23). Catalysed by NAD+ kinase: HNQ25_09920.
* NAD+ <=> NADP+. NADPH + NAD+ <=> NADP+ + NADH (R00112, EC 1.6.1.1). Catalysed by NAD(P) transhydrogenase: sthA (HNQ25_16420).
* NAD+ <=> Nicotinamide. NAD+ + Histone N6-acetyl-L-lysine + H2O <=> Nicotinamide + Histone-L-lysine + O-Acetyl-ADP-ribose + H+ (R10633, EC 2.3.1.286). Catalysed by NAD-dependent protein deacetylase/lipoamidase: cobB (HNQ25_20255).
* NAD+ <=> Nicotinamide. NAD+ + Protein N6-acetyl-L-lysine + H2O <=> Nicotinamide + Protein lysine + O-Acetyl-ADP-ribose + H+ (R10634, EC 2.3.1.286). Catalysed by NAD-dependent protein deacetylase/lipoamidase: cobB.
* NAD+ <=> NADP+. NADPH + NAD+ + H+ <=> NADP+ + NADH + H+ (R13176, EC 7.1.1.1). Catalysed by proton-translocating NAD(P)+ transhydrogenase subunit alpha: HNQ25_02445, HNQ25_02450; proton-translocating NAD(P)+ transhydrogenase subunit beta: HNQ25_02440.
* dGDP <=> dGTP. dGTP + Pyruvate <=> dGDP + Phosphoenolpyruvate (R01858, EC 2.7.1.40). Catalysed by pyruvate kinase: pyk.
* dGDP <=> dGMP. ATP + dGMP <=> ADP + dGDP (R02090, EC 2.7.4.8). Catalysed by guanylate kinase: gmk.
* dCDP <=> dCMP. ATP + dCMP <=> ADP + dCDP (R01665, EC 2.7.4.25). Catalysed by CMP/dCMP kinase: cmk.
* 4-Methyl-2-oxopentanoate <=> L-Leucine. L-Leucine + H2O + NAD+ <=> 4-Methyl-2-oxopentanoate + Ammonia + NADH + H+ (R01088, EC 1.4.1.9). Catalysed by leucine dehydrogenase: HNQ25_08415, HNQ25_10225.
* GDP-mannose <=> GDP-D-mannuronate. GDP-mannose + H2O + 2 NAD+ <=> GDP-D-mannuronate + 2 NADH + 2 H+ (R00880, EC 1.1.1.132). Catalysed by GDP-mannose 6-dehydrogenase: HNQ25_10170, HNQ25_19280.
* GDP-D-mannuronate <=> (beta-D-Mannuronate)n. GDP-D-mannuronate + (beta-D-Mannuronate)n <=> (beta-D-Mannuronate)n + GDP (R08692, EC 2.4.1.33). Catalysed by mannuronan synthase: HNQ25_10160, HNQ25_19285; mannuronan synthase: HNQ25_10155, HNQ25_19290.
* (beta-D-Mannuronate)n <=> (Alginate)n (R08693, EC 5.1.3.37). Catalysed by mannuronan 5-epimerase: HNQ25_10115, HNQ25_19305.
* (Alginate)n <=> Oligouronide with 4-deoxy-alpha-L-erythro-hex-4-enopyranuronosyl group (R03706, EC 4.2.2.3). Catalysed by poly(beta-D-mannuronate) lyase: HNQ25_10120, HNQ25_19315.
* L-Alanine <=> Pyruvate. L-Alanine + NAD+ + H2O <=> Pyruvate + Ammonia + NADH + H+ (R00396, EC 1.4.1.1). Catalysed by alanine dehydrogenase: ald (HNQ25_22145).
* L-Alanine <=> D-Alanine (R00401, EC 5.1.1.1). Catalysed by alanine racemase: alr (HNQ25_00105), alr (HNQ25_21095).
* L-Citrulline <=> L-Arginine. L-Arginine + H2O <=> L-Citrulline + Ammonia (R00552, EC 3.5.3.6). Catalysed by arginine deiminase: arcA (HNQ25_18945).
* 4-Guanidinobutanamide <=> 4-Guanidinobutanoate. 4-Guanidinobutanamide + H2O <=> 4-Guanidinobutanoate + Ammonia (R03180, EC 3.5.1.4). Catalysed by amidase: HNQ25_16115, HNQ25_20205.
* 4-Guanidinobutanoate <=> 4-Aminobutanoate. 4-Guanidinobutanoate + H2O <=> 4-Aminobutanoate + Urea (R01990, EC 3.5.3.7). Catalysed by guanidinobutyrase: speB (HNQ25_15305).
* 4-Guanidinobutanal <=> 4-Guanidinobutanoate. 4-Guanidinobutanal + NAD+ + H2O <=> 4-Guanidinobutanoate + NADH + H+ (R03177, EC 1.2.1.54). Catalysed by 4-guanidinobutyraldehyde dehydrogenase / NAD-dependent aldehyde dehydrogenase: HNQ25_00150.
* Indole <=> L-Tryptophan. L-Serine + Indole <=> L-Tryptophan + H2O (R00674, EC 4.2.1.20). Catalysed by tryptophan synthase alpha chain: HNQ25_01085; tryptophan synthase beta chain: trpB.
* 3-Dehydroshikimate <=> Shikimate. Shikimate + NAD+ <=> 3-Dehydroshikimate + NADH + H+ (R06847, EC 1.1.1.24). Catalysed by quinate/shikimate dehydrogenase (NAD+): HNQ25_05410.
* Pyridoxal phosphate <=> Pyridoxamine phosphate. Pyridoxamine phosphate + H2O + Oxygen <=> Pyridoxal phosphate + Ammonia + Hydrogen peroxide (R00277, EC 1.4.3.5). Catalysed by pyridoxamine 5'-phosphate oxidase: pdxH.
* Pyridoxamine phosphate <=> Pyridoxamine. ATP + Pyridoxamine <=> ADP + Pyridoxamine phosphate (R02493, EC 2.7.1.35). Catalysed by pyridoxine kinase: pdxY.
* D-Gluconic acid <=> D-Glucono-1,5-lactone. D-Glucono-1,5-lactone + H2O <=> D-Gluconic acid (R01519, EC 3.1.1.17). Catalysed by gluconolactonase: HNQ25_08905.
* D-Glucono-1,5-lactone <=> D-Glucose. D-Glucose + Ubiquinone <=> D-Glucono-1,5-lactone + Ubiquinol (R06620, EC 1.1.5.2). Catalysed by quinoprotein glucose dehydrogenase: HNQ25_20195.
* O-Phospho-L-serine <=> L-Cysteine. O-Phospho-L-serine + Hydrogen sulfide <=> L-Cysteine + Orthophosphate (R07274, EC 2.5.1.47). Catalysed by cysteine synthase: cysK.
* Thymine <=> Thymidine. Thymidine + Orthophosphate <=> Thymine + 2-Deoxy-D-ribose 1-phosphate (R01570, EC 2.4.2.2). Catalysed by purine/pyrimidine-nucleoside phosphorylase: HNQ25_12180.
* dTTP <=> dTMP. dTTP + H2O <=> dTMP + Diphosphate (R11323, EC 3.6.1.9, 3.6.1.-). Catalysed by nucleoside triphosphate diphosphatase: mazG; nucleoside triphosphate pyrophosphatase: maf.
* dTMP <=> Thymine. dTMP + H2O <=> Thymine + 2-Deoxy-D-ribose 1-phosphate (R12956, EC 3.2.2.10). Catalysed by pyrimidine/purine-5'-nucleotide nucleosidase: HNQ25_22290.
* Thymidine <=> dTMP. dTMP + H2O <=> Thymidine + Orthophosphate (R01569, EC 3.1.3.5). Catalysed by 5'-nucleotidase: HNQ25_12360; 5'/3'-nucleotidase: surE; 5'-nucleotidase / UDP-sugar diphosphatase: HNQ25_19245.
* 7,8-Diaminononanoate <=> 8-Amino-7-(carboxyamino)nonanoate. 7,8-Diaminononanoate + CO2 <=> 8-Amino-7-(carboxyamino)nonanoate (R12933, EC 6.3.3.3). Catalysed by dethiobiotin synthetase: bioD.
* 3-Hydroxypimeloyl-CoA <=> 3-Oxopimeloyl-CoA. 3-Hydroxypimeloyl-CoA + NAD+ <=> 3-Oxopimeloyl-CoA + NADH + H+ (R05305, EC 1.1.1.35). Catalysed by 3-hydroxyacyl-CoA dehydrogenase / enoyl-CoA hydratase / 3-hydroxybutyryl-CoA epimerase: HNQ25_14100; 3-hydroxyacyl-CoA dehydrogenase / enoyl-CoA hydratase / 3-hydroxybutyryl-CoA epimerase / enoyl-CoA isomerase: fadB.
* 3-Oxopimeloyl-CoA <=> Glutaryl-CoA. 3-Oxopimeloyl-CoA + CoA <=> Glutaryl-CoA + Acetyl-CoA (R05586, EC 2.3.1.16). Catalysed by acetyl-CoA acyltransferase: HNQ25_08500, fadA.
* Biotin <=> Biotinyl-5'-AMP. ATP + Biotin <=> Diphosphate + Biotinyl-5'-AMP (R01074, EC 6.3.4.15). Catalysed by BirA family transcriptional regulator, biotin operon repressor / biotin---[acetyl-CoA-carboxylase] ligase: birA (HNQ25_04805).
* Biotinyl-5'-AMP <=> Holo-[carboxylase]. Biotinyl-5'-AMP + Apo-[carboxylase] <=> AMP + Holo-[carboxylase] (R05145, EC 6.3.4.15). Catalysed by BirA family transcriptional regulator, biotin operon repressor / biotin---[acetyl-CoA-carboxylase] ligase: birA.
* (S)-Ureidoglycine <=> (S)-Ureidoglycolate. (S)-Ureidoglycine + H2O <=> (S)-Ureidoglycolate + Ammonia (R05554, EC 3.5.3.26). Catalysed by (S)-ureidoglycine aminohydrolase: HNQ25_17905.
* (S)-Ureidoglycolate <=> Urea. (S)-Ureidoglycolate <=> Glyoxylate + Urea (R00776, EC 4.3.2.3). Catalysed by ureidoglycolate lyase: HNQ25_10835, HNQ25_22865.
* Urea <=> Urea-1-carboxylate. ATP + Urea + HCO3- <=> ADP + Orthophosphate + Urea-1-carboxylate (R00774, EC 6.3.4.6). Catalysed by urea/guanidine carboxylase: uca (HNQ25_17690), uca (HNQ25_20760).
* Urea-1-carboxylate <=> CO2. Urea-1-carboxylate + H2O <=> 2 CO2 + 2 Ammonia (R00005, EC 3.5.1.54). Catalysed by allophanate hydrolase: atzF (HNQ25_20755).
* Urea <=> HCO3-. Urea + 2 H2O <=> HCO3- + 2 Ammonia (R13420, EC 3.5.1.5). Catalysed by urease subunit alpha: ureC (HNQ25_20865); urease subunit beta: HNQ25_20860; urease subunit gamma: ureA (HNQ25_20845).
* HCO3- <=> CO2. HCO3- + H+ <=> CO2 + H2O (R10092, EC 4.2.1.1). Catalysed by carbonic anhydrase: HNQ25_02210, HNQ25_06260.
* alpha-Maltose 1-phosphate <=> Amylose. alpha-Maltose 1-phosphate + Amylose(n) <=> Orthophosphate + Amylose(n+2) (R09994, EC 2.4.99.16). Catalysed by starch synthase (maltosyl-transferring): HNQ25_12775.
* Starch <=> Dextrin. Starch <=> Dextrin + Maltose (R02112, EC 3.2.1.1). Catalysed by maltose alpha-D-glucosyltransferase / alpha-amylase: treS (HNQ25_12780).
* Maltodextrin <=> Maltose. Maltodextrin + H2O <=> Maltose (R11262, EC 3.2.1.1). Catalysed by maltose alpha-D-glucosyltransferase / alpha-amylase: treS.
* Maltose <=> alpha,alpha-Trehalose (R01557, EC 5.4.99.16). Catalysed by maltose alpha-D-glucosyltransferase / alpha-amylase: treS.
* Maltose <=> D-Glucose. Amylose + n D-Glucose <=> n Maltose (R05196, EC 2.4.1.25). Catalysed by 4-alpha-glucanotransferase: malQ.
* S-Adenosyl-L-homocysteine <=> S-Inosyl-L-homocysteine. S-Adenosyl-L-homocysteine + H2O <=> S-Inosyl-L-homocysteine + Ammonia (R00193, EC 3.5.4.28). Catalysed by 5-methylthioadenosine/S-adenosylhomocysteine deaminase: HNQ25_15040.
* Tetrahydrobiopterin <=> 4a-Hydroxytetrahydrobiopterin. L-Phenylalanine + Tetrahydrobiopterin + Oxygen <=> L-Tyrosine + 4a-Hydroxytetrahydrobiopterin (R07211, EC 1.14.16.1). Catalysed by phenylalanine-4-hydroxylase: HNQ25_09055.
* 4a-Hydroxytetrahydrobiopterin <=> Dihydrobiopterin. 4a-Hydroxytetrahydrobiopterin <=> Dihydrobiopterin + H2O (R04734, EC 4.2.1.96). Catalysed by 4a-hydroxytetrahydrobiopterin dehydratase: HNQ25_09050.
* Tetrahydrobiopterin <=> 7,8-Dihydrobiopterin. Tetrahydrobiopterin + NADP+ <=> 7,8-Dihydrobiopterin + NADPH + H+ (R11765, EC 1.5.1.3). Catalysed by dihydrofolate reductase: HNQ25_03595.
* O-Acetyl-L-serine <=> S-Sulfo-L-cysteine. O-Acetyl-L-serine + Thiosulfate <=> S-Sulfo-L-cysteine + Acetate (R03132, EC 2.5.1.144). Catalysed by S-sulfo-L-cysteine synthase (O-acetyl-L-serine-dependent): cysM (HNQ25_15665).
* Naringenin <=> Naringenin 7-O-beta-D-glucoside. Naringenin 7-O-beta-D-glucoside + H2O <=> Naringenin + beta-D-Glucose (R13081, EC 3.2.1.21). Catalysed by beta-glucosidase: bglX.
* (S)-4-Hydroxymandelonitrile <=> Dhurrin. Dhurrin + H2O <=> (S)-4-Hydroxymandelonitrile + beta-D-Glucose (R10035, EC 3.2.1.21). Catalysed by beta-glucosidase: bglX.
* Reduced FMN <=> FMN. Reduced FMN + NADP+ <=> FMN + NADPH + H+ (R05706, EC 1.5.1.38). Catalysed by FMN reductase: ssuE.
* Reduced FMN <=> Dimethylbenzimidazole. Reduced FMN + Oxygen <=> Dimethylbenzimidazole + D-Erythrose 4-phosphate + H2O (R09083, EC 1.13.11.79). Catalysed by 5,6-dimethylbenzimidazole synthase: bluB (HNQ25_15570).
* Reduced FMN <=> Prenylated FMNH2. Dimethylallyl phosphate + Reduced FMN <=> Prenylated FMNH2 + Orthophosphate (R11225, EC 2.5.1.129). Catalysed by flavin prenyltransferase: HNQ25_05505.
* Formaldehyde <=> Formate. Formaldehyde + NAD+ + H2O <=> Formate + NADH + H+ (R00604, EC 1.2.1.46). Catalysed by glutathione-independent formaldehyde dehydrogenase: fdhA (HNQ25_04025).
* S-(Hydroxymethyl)glutathione <=> S-Formylglutathione. S-(Hydroxymethyl)glutathione + NAD+ <=> S-Formylglutathione + NADH + H+ (R06983, EC 1.1.1.284). Catalysed by S-(hydroxymethyl)glutathione dehydrogenase / alcohol dehydrogenase: HNQ25_09535.
* S-Formylglutathione <=> Formate. S-Formylglutathione + H2O <=> Formate + Glutathione (R00527, EC 3.1.2.12). Catalysed by S-formylglutathione hydrolase: fghA (HNQ25_09540).
* D-Galacturonate <=> D-Galactaro-1,5-lactone. D-Galacturonate + NAD+ <=> D-Galactaro-1,5-lactone + NADH + H+ (R10841, EC 1.1.1.203). Catalysed by uronate dehydrogenase: HNQ25_08145.
* Molybdoenzyme molybdenum cofactor <=> Guanylyl molybdenum cofactor. Molybdoenzyme molybdenum cofactor + GTP <=> Guanylyl molybdenum cofactor + Diphosphate (R11581, EC 2.7.7.77). Catalysed by molybdenum cofactor guanylyltransferase: mobA (HNQ25_15610).
* Molybdoenzyme molybdenum cofactor <=> Cytidylyl molybdenum cofactor. Molybdoenzyme molybdenum cofactor + CTP <=> Cytidylyl molybdenum cofactor + Diphosphate (R11582, EC 2.7.7.76). Catalysed by molybdenum cofactor cytidylyltransferase: HNQ25_18690.
* 5-Oxoproline <=> L-Glutamate. ATP + 5-Oxoproline + 2 H2O <=> ADP + Orthophosphate + L-Glutamate (R00251, EC 3.5.2.9). Catalysed by 5-oxoprolinase (ATP-hydrolysing) subunit A: HNQ25_10010, HNQ25_20170; 5-oxoprolinase (ATP-hydrolysing) subunit B: HNQ25_10005; 5-oxoprolinase (ATP-hydrolysing) subunit C: HNQ25_10000.
* Propanoate <=> Propanoyl-CoA. ATP + Propanoate + CoA <=> AMP + Diphosphate + Propanoyl-CoA (R00925, EC 6.2.1.1). Catalysed by acetyl-CoA synthetase: acs.
* Propanoate <=> Propanoyl-CoA. Acetyl-CoA + Propanoate <=> Acetate + Propanoyl-CoA (R00928, EC 2.8.3.1). Catalysed by propionate CoA-transferase: HNQ25_04345.
* Propanoate <=> Propanoyl phosphate. ATP + Propanoate <=> ADP + Propanoyl phosphate (R01353, EC 2.7.2.1). Catalysed by acetate kinase: HNQ25_06490.
* myo-Inositol 4-phosphate <=> myo-Inositol. myo-Inositol 4-phosphate + H2O <=> myo-Inositol + Orthophosphate (R01186, EC 3.1.3.25). Catalysed by myo-inositol-1(or 4)-monophosphatase: HNQ25_07380.
* Agmatine <=> N-Carbamoylputrescine. Agmatine + H2O <=> N-Carbamoylputrescine + Ammonia (R01416, EC 3.5.3.12). Catalysed by agmatine deiminase: aguA (HNQ25_16665), aguA (HNQ25_22685).
* N-Carbamoylputrescine <=> Putrescine. N-Carbamoylputrescine + H2O <=> Putrescine + CO2 + Ammonia (R01152, EC 3.5.1.53). Catalysed by N-carbamoylputrescine amidase: aguB (HNQ25_22680).
* 4-Aminobutyraldehyde <=> 4-Aminobutanoate. 4-Aminobutyraldehyde + NADP+ + H2O <=> 4-Aminobutanoate + NADPH + H+ (R01986, EC 1.2.1.3). Catalysed by aldehyde dehydrogenase (NAD+): HNQ25_03085, HNQ25_11290.
* 4-Aminobutyraldehyde <=> 4-Aminobutanoate. 4-Aminobutyraldehyde + NAD+ + H2O <=> 4-Aminobutanoate + NADH + H+ (R02549, EC 1.2.1.3, 1.2.1.-). Catalysed by aldehyde dehydrogenase (NAD+): HNQ25_03085, HNQ25_11290; 4-guanidinobutyraldehyde dehydrogenase / NAD-dependent aldehyde dehydrogenase: HNQ25_00150.
* Putrescine <=> 4-Aminobutyraldehyde. Putrescine + Pyruvate <=> 4-Aminobutyraldehyde + L-Alanine (R08714, EC 2.6.1.113). Catalysed by putrescine---pyruvate transaminase: HNQ25_14305, HNQ25_22655.
* Carboxyspermidine <=> Spermidine. Carboxyspermidine <=> Spermidine + CO2 (R09081, EC 4.1.1.96). Catalysed by carboxynorspermidine decarboxylase: HNQ25_06965.
* 3,4-Dihydroxymandelaldehyde <=> 3,4-Dihydroxyphenylethyleneglycol. 3,4-Dihydroxyphenylethyleneglycol + NAD+ <=> 3,4-Dihydroxymandelaldehyde + NADH + H+ (R04880, EC 1.1.1.1). Catalysed by S-(hydroxymethyl)glutathione dehydrogenase / alcohol dehydrogenase: HNQ25_09535; alcohol dehydrogenase, propanol-preferring: adhP.
* Creatinine <=> N-Methylhydantoin. Creatinine + H2O <=> N-Methylhydantoin + Ammonia (R02922, EC 3.5.4.21). Catalysed by cytosine/creatinine deaminase: HNQ25_05275, codA.
* L-Glutamate 5-semialdehyde <=> L-Glutamate. L-Glutamate 5-semialdehyde + NAD+ + H2O <=> L-Glutamate + NADH + H+ (R00245, EC 1.2.1.88). Catalysed by RHH-type transcriptional regulator, proline utilization regulon repressor / proline dehydrogenase / delta 1-pyrroline-5-carboxylate dehydrogenase: putA.
* 3'-Phosphoadenylyl sulfate <=> Adenylyl sulfate. 3'-Phosphoadenylyl sulfate + H2O <=> Adenylyl sulfate + Orthophosphate (R00508, EC 3.1.3.7). Catalysed by 3'(2'), 5'-bisphosphate nucleotidase: cysQ (HNQ25_22410).
* Parapyruvate <=> Pyruvate. Parapyruvate <=> 2 Pyruvate (R00008, EC 4.1.3.17). Catalysed by 4-hydroxy-4-methyl-2-oxoglutarate aldolase: HNQ25_16230.
* sn-Glycerol 3-phosphate <=> Glycerone phosphate. sn-Glycerol 3-phosphate + NAD+ <=> Glycerone phosphate + NADH + H+ (R00842, EC 1.1.1.94). Catalysed by glycerol-3-phosphate dehydrogenase (NAD(P)+): HNQ25_13835.
* sn-Glycerol 3-phosphate <=> Glycerone phosphate. sn-Glycerol 3-phosphate + NADP+ <=> Glycerone phosphate + NADPH + H+ (R00844, EC 1.1.1.94). Catalysed by glycerol-3-phosphate dehydrogenase (NAD(P)+): HNQ25_13835.
* sn-Glycerol 3-phosphate <=> Glycerol. ATP + Glycerol <=> ADP + sn-Glycerol 3-phosphate (R00847, EC 2.7.1.30). Catalysed by glycerol kinase: glpK (HNQ25_07915).
* sn-Glycerol 3-phosphate <=> Glycerone phosphate. sn-Glycerol 3-phosphate + FAD <=> Glycerone phosphate + FADH2 (R00848, EC 1.1.5.3). Catalysed by glycerol-3-phosphate dehydrogenase: glpD (HNQ25_07900), HNQ25_16590.
* sn-Glycerol 3-phosphate <=> 1-Acyl-sn-glycerol 3-phosphate. Acyl phosphate + sn-Glycerol 3-phosphate <=> 1-Acyl-sn-glycerol 3-phosphate + Orthophosphate (R12241, EC 2.3.1.275). Catalysed by acyl phosphate:glycerol-3-phosphate acyltransferase: plsY (HNQ25_04525).
* Acylglycerone phosphate <=> O-Alkylglycerone phosphate. Acylglycerone phosphate + Long-chain alcohol <=> O-Alkylglycerone phosphate + Long-chain acid anion (R04311, EC 2.5.1.26). Catalysed by alkyldihydroxyacetonephosphate synthase: HNQ25_16595.
* 1,2-Diacyl-sn-glycerol <=> Phosphatidate. ATP + 1,2-Diacyl-sn-glycerol <=> ADP + Phosphatidate (R02240, EC 2.7.1.107). Catalysed by diacylglycerol kinase (ATP): HNQ25_13900, HNQ25_18065.
* 3-(Methylthio)propanoate <=> 1,2-Dihydroxy-5-(methylthio)pent-1-en-3-one. 1,2-Dihydroxy-5-(methylthio)pent-1-en-3-one + Oxygen <=> 3-(Methylthio)propanoate + Formate + CO (R07363, EC 1.13.11.53). Catalysed by 1,2-dihydroxy-3-keto-5-methylthiopentene dioxygenase: HNQ25_10955.
* Ethanolamine <=> Acetaldehyde. Ethanolamine <=> Acetaldehyde + Ammonia (R00749, EC 4.3.1.7). Catalysed by ethanolamine ammonia-lyase large subunit: HNQ25_14580; ethanolamine ammonia-lyase small subunit: eutC (HNQ25_14585).
* CDP-diacylglycerol <=> Phosphatidylglycerophosphate. CDP-diacylglycerol + sn-Glycerol 3-phosphate <=> CMP + Phosphatidylglycerophosphate (R01801, EC 2.7.8.5). Catalysed by CDP-diacylglycerol---glycerol-3-phosphate 3-phosphatidyltransferase: pgsA (HNQ25_13355).
* Phosphatidylglycerophosphate <=> Phosphatidylglycerol. Phosphatidylglycerophosphate + H2O <=> Phosphatidylglycerol + Orthophosphate (R02029, EC 3.1.3.27). Catalysed by phosphatidylglycerophosphatase A: HNQ25_05190.
* Cardiolipin <=> Phosphatidylglycerol. 2 Phosphatidylglycerol <=> Cardiolipin + Glycerol (R07390, EC 2.7.8.-). Catalysed by cardiolipin synthase A/B: cls (HNQ25_01910), clsB (HNQ25_12825), HNQ25_18815.
* Cardiolipin <=> Phosphatidylglycerol. Phosphatidylglycerol + Phosphatidylethanolamine <=> Cardiolipin + Ethanolamine (R11062, EC 2.7.8.-). Catalysed by cardiolipin synthase C: HNQ25_11980.
* D-Glucose 6-phosphate <=> D-Glucose. ATP + D-Glucose <=> ADP + D-Glucose 6-phosphate (R00299, EC 2.7.1.2). Catalysed by glucokinase: HNQ25_09220.
* D-Glucose 6-phosphate <=> D-Fructose 6-phosphate (R00771, EC 5.3.1.9). Catalysed by glucose-6-phosphate isomerase: pgi.
* Glutathione <=> Cys-Gly. Glutathione + H2O <=> Cys-Gly + L-Glutamate (R00494, EC 3.4.19.13). Catalysed by gamma-glutamyltranspeptidase / glutathione hydrolase: ggt (HNQ25_03730).
* Cys-Gly <=> Glycine + L-Cysteine. Cys-Gly + H2O <=> L-Cysteine + Glycine (R00899, EC 3.4.11.1, 3.4.11.2). Catalysed by leucyl aminopeptidase: HNQ25_07315; aminopeptidase N: pepN (HNQ25_09945).
* Glutathione <=> (5-L-Glutamyl)-L-amino acid. Glutathione + L-Amino acid <=> Cys-Gly + (5-L-Glutamyl)-L-amino acid (R01262, EC 2.3.2.2). Catalysed by gamma-glutamyltranspeptidase / glutathione hydrolase: ggt.
* Glutathione <=> R-S-Glutathione. RX + Glutathione <=> Halide + R-S-Glutathione (R03522, EC 2.5.1.18). Catalysed by glutathione S-transferase: HNQ25_07500, HNQ25_08520, HNQ25_11105, HNQ25_14520, HNQ25_19585.
* R-S-Glutathione <=> R-S-Cysteinylglycine. R-S-Glutathione + H2O <=> R-S-Cysteinylglycine + L-Glutamate (R03916, EC 2.3.2.2). Catalysed by gamma-glutamyltranspeptidase / glutathione hydrolase: ggt.
* R-S-Cysteinylglycine <=> S-Substituted L-cysteine. R-S-Cysteinylglycine + H2O <=> S-Substituted L-cysteine + Glycine (R04951, EC 3.4.11.1, 3.4.11.2). Catalysed by leucyl aminopeptidase: HNQ25_07315; aminopeptidase N: pepN.
* Glutathione disulfide <=> Glutathione. 2 Glutathione + NADP+ <=> Glutathione disulfide + NADPH + H+ (R00115, EC 1.8.1.7). Catalysed by glutathione reductase (NADPH): gorA (HNQ25_12700).
* Glutathione disulfide <=> Glutathione. Hydrogen peroxide + 2 Glutathione <=> Glutathione disulfide + 2 H2O (R00274, EC 1.11.1.9). Catalysed by glutathione peroxidase: HNQ25_06505, HNQ25_11080, HNQ25_15520.
* Nitroalkane <=> Nitrite. Ethylnitronate + Oxygen + Reduced FMN <=> Acetaldehyde + Nitrite + FMN + H2O (R00025, EC 1.13.12.16). Catalysed by nitronate monooxygenase: HNQ25_04735, HNQ25_21515.
* Peptide <=> L-Proline. Peptide + H2O <=> L-Proline + Peptide (R00135, EC 3.4.11.5). Catalysed by proline iminopeptidase: pip (HNQ25_21955).

Name of this pathway: Metabolic pathways - Pseudomonas sediminis
KEGG pathway psej01100
